Cardiolipin Biosynthesis CL(18:1(9Z)/22:6(4Z,7Z,10Z,13Z,16Z,19Z)/22:6(4Z,7Z,10Z,13Z,16Z,19Z)/16:1(9Z)) (SMP0094728, PW095749)

Organism: Rattus norvegicus
Category: Metabolic

Reactions
1. NADH + Dihydroxyacetone phosphate + Hydrogen Ion => NAD + Glycerol 3-phosphate; catalysed by Glycerol-3-phosphate dehydrogenase [NAD(+)], cytoplasmic (Gpd1l)
2. Oleoyl-CoA + Glycerol 3-phosphate => Coenzyme A + LPA(18:1(9Z)/0:0); catalysed by Glycerol-3-phosphate acyltransferase 2, mitochondrial (Gpat2)
3. Docosahexaenoyl-CoA + LPA(18:1(9Z)/0:0) => Coenzyme A + PA(18:1(9Z)/22:6(4Z,7Z,10Z,13Z,16Z,19Z)); catalysed by 1-acylglycerol-3-phosphate O-acyltransferase 1
4. Transport: PA(18:1(9Z)/22:6(4Z,7Z,10Z,13Z,16Z,19Z)) [Mitochondrial Outer Membrane] => PA(18:1(9Z)/22:6(4Z,7Z,10Z,13Z,16Z,19Z)) [Mitochondrial Inner Membrane]
5. Cytidine triphosphate + PA(18:1(9Z)/22:6(4Z,7Z,10Z,13Z,16Z,19Z)) => CDP-DG(18:1(9Z)/22:6(4Z,7Z,10Z,13Z,16Z,19Z)) + Pyrophosphate; catalysed by Phosphatidate cytidylyltransferase (Cds2); EC 2.7.7.41
6. CDP-DG(18:1(9Z)/22:6(4Z,7Z,10Z,13Z,16Z,19Z)) + Glycerol 3-phosphate => Cytidine monophosphate + PGP(18:1(9Z)/22:6(4Z,7Z,10Z,13Z,16Z,19Z)); catalysed by CDP-diacylglycerol--glycerol-3-phosphate 3-phosphatidyltransferase (Pgs1); EC 2.7.8.5
7. Water + PGP(18:1(9Z)/22:6(4Z,7Z,10Z,13Z,16Z,19Z)) => PG(18:1(9Z)/22:6(4Z,7Z,10Z,13Z,16Z,19Z)) + Phosphate; catalysed by Phosphatidylglycerophosphatase and protein-tyrosine phosphatase 1 (Ptpmt1)
8. PG(18:1(9Z)/22:6(4Z,7Z,10Z,13Z,16Z,19Z)) + CDP-DG(22:6(4Z,7Z,10Z,13Z,16Z,19Z)/16:1(9Z)) => Cytidine monophosphate + CL(18:1(9Z)/22:6(4Z,7Z,10Z,13Z,16Z,19Z)/22:6(4Z,7Z,10Z,13Z,16Z,19Z)/16:1(9Z)); catalysed by Cardiolipin synthase (CMP-forming) (Crls1)

Linked pathways
Glycolysis via Dihydroxyacetone phosphate

Proteins
Phosphatidate cytidylyltransferase (Cds2, G3V8W2); Phosphatidylglycerophosphatase and protein-tyrosine phosphatase 1 (Ptpmt1, G3V7B6); CDP-diacylglycerol--glycerol-3-phosphate 3-phosphatidyltransferase (Pgs1, D4A5W8); Cardiolipin synthase (CMP-forming) (Crls1, Q5U2V5); Glycerol-3-phosphate dehydrogenase [NAD(+)] (Gpd1l, D3ZAP9); Glycerol-3-phosphate acyltransferase 2, mitochondrial (Gpat2, D3ZI76); 1-acylglycerol-3-phosphate O-acyltransferase 1

Metabolites
CDP-DG(18:1(9Z)/22:6(4Z,7Z,10Z,13Z,16Z,19Z)); CDP-DG(22:6(4Z,7Z,10Z,13Z,16Z,19Z)/16:1(9Z)); CL(18:1(9Z)/22:6(4Z,7Z,10Z,13Z,16Z,19Z)/22:6(4Z,7Z,10Z,13Z,16Z,19Z)/16:1(9Z)); Coenzyme A; Cytidine monophosphate; Cytidine triphosphate; Dihydroxyacetone phosphate; Docosahexaenoyl-CoA; Glycerol 3-phosphate; Hydrogen Ion; LPA(18:1(9Z)/0:0); NAD; NADH; Oleoyl-CoA; PA(18:1(9Z)/22:6(4Z,7Z,10Z,13Z,16Z,19Z)); PG(18:1(9Z)/22:6(4Z,7Z,10Z,13Z,16Z,19Z)); PGP(18:1(9Z)/22:6(4Z,7Z,10Z,13Z,16Z,19Z)); Phosphate; Pyrophosphate; Water

Summary
Cardiolipin (CL) is an important component of the inner mitochondrial membrane where it constitutes about 20% of the total lipid composition. It is essential for the optimal function of numerous enzymes that are involved in mitochondrial energy metabolism (Wikipedia). Cardiolipin biosynthesis occurs mainly in the mitochondria, but there also exists an alternative synthesis route for CDP-diacylglycerol that takes place in the endoplasmic reticulum. This second route may supplement this pathway. All membrane-localized enzymes are coloured dark green in the image. First, dihydroxyacetone phosphate (or glycerone phosphate) from glycolysis is used by the cytosolic enzyme glycerol-3-phosphate dehydrogenase [NAD(+)] to synthesize sn-glycerol 3-phosphate. Second, the mitochondrial outer membrane enzyme glycerol-3-phosphate acyltransferase esterifies an acyl-group to the sn-1 position of sn-glycerol 3-phosphate to form 1-acyl-sn-glycerol 3-phosphate (lysophosphatidic acid or LPA). Third, the enzyme 1-acyl-sn-glycerol-3-phosphate acyltransferase converts LPA into phosphatidic acid (PA or 1,2-diacyl-sn-glycerol 3-phosphate) by esterifying an acyl-group to the sn-2 position of the glycerol backbone. PA is then transferred to the inner mitochondrial membrane to continue cardiolipin synthesis. Fourth, magnesium-dependent phosphatidate cytidylyltransferase catalyzes the conversion of PA into CDP-diacylglycerol. Fifth, CDP-diacylglycerol--glycerol-3-phosphate 3-phosphatidyltransferase synthesizes phosphatidylglycerophosphate (PGP). Sixth, phosphatidylglycerophosphatase and protein-tyrosine phosphatase dephosphorylates PGP to form phosphatidylglycerol (PG). Last, cardiolipin synthase catalyzes the synthesis of cardiolipin by transferring a phosphatidyl group from a second CDP-diacylglycerol to PG. It requires a divalent metal cation cofactor.